One subsystem of Cecum.out.p_ctg.gfa.seq.fa.len.circular.fa.120 (ParkinsonLab/ChickenGIT_modeling), a genome-scale metabolic model of an organism or community that the file does not name: 5 reactions and 1 gene.

reaction | equation | compartment | EC | gene rule | PMID
D-glucose-6-phosphate aldose-ketose-isomerase | D-glucose-6-phosphate <=> D-fructose-6-phosphate | cytosol | 5.3.1.9 | - | -
beta-D-Glucose 6-phosphate ketol-isomerase | beta-D-Glucose 6-phosphate <=> D-fructose-6-phosphate | cytosol | 5.3.1.9 | - | -
D-Mannose 6-phosphate 1,6-phosphomutase | D-mannose-6-phosphate <=> D-Mannose1-phosphate | cytosol | 5.4.2.8, 2.7.5.7 | Cecum_out_p_ctg_gfa_seq_fa_len_circular__662304_660985 | -
alpha-D-Glucose 6-phosphate ketol-isomerase | D-glucose-6-phosphate <=> beta-D-Glucose 6-phosphate | cytosol | 5.3.1.9 | - | -
alpha-D-Glucose 6-phosphate ketol-isomerase | 6-O-phosphonato-alpha-D-glucopyranose <=> 6-O-phosphonato-beta-D-fructofuranose | cytosol | 5.3.1.9 | - | -

Subsystem: GDP-mannose biosynthesis